P. pastoris model iMT1026 v3 (edkerk/pcSecYeastSpecies): Methionine metabolism
Organism: Komagataella phaffii GS115
5 reactions and 2 genes.

1. O-succinylhomoserine lyase (elimination), reversible, EC 4.2.99.9
   H2O + O-Succinyl-L-homoserine <-> H+ + Ammonium + Succinate + 2-Oxobutanoate  (cytosol)

2. O-acetylhomoserine (thiol)-lyase, EC 2.5.1.49
   Hydrogen sulfide + O-Acetyl-L-homoserine -> H+ + L-Homocysteine + Acetate  (cytosol)
   Genes: PAS_chr4_0330

3. homoserine O-trans-acetylase, EC 2.3.1.31
   Acetyl-CoA + L-Homoserine <-> CoA + O-Acetyl-L-homoserine  (mitochondria)
   Genes: PAS_chr2-1_0383

4. methylthioadenosine nucleosidase, EC 3.2.2.9
   H2O + 5-Methylthioadenosine -> Adenine + 5-Methylthio-D-ribose  (cytosol)

5. 5-methylthioribose kinase, EC 2.7.1.100
   ATP + 5-Methylthio-D-ribose <-> H+ + ADP + 5-Methylthio-5-deoxy-D-ribose 1-phosphate  (cytosol)

Genes: PAS_chr4_0330, PAS_chr2-1_0383